One subsystem of Scybalousia_sp900543675_corn_gapFilled_adapted (ParkinsonLab/Chicken_microbiome), a genome-scale metabolic model of an organism or community that the file does not name: 26 reactions and 1 gene.
The model file names no subsystems; reactions are grouped by the subsystem or pathway that their identifiers have in BiGG, VMH, KEGG or MetaCyc, so a group may be only a fragment of its pathway.

reaction | equation | compartment | EC | gene rule | PMID
Butyryl-[acyl-carrier protein]:malonyl-CoA C-acyltransferase(decarboxylating, oxoacyl- and enoyl-reducing) | H+ + NADH + But-2-enoyl-[acyl-carrier protein] -> NAD + Butyryl-ACP | cytosol | 2.3.1.85, 2.3.1.86 | k141_481_7961_8797 | -
butyryl-[acyl-carrier protein]:malonyl-[acyl-carrier-protein] C-acyltransferase (decarboxylating) | H+ + Butyryl-ACP + Malonyl-acyl-carrierprotein- -> CO2 + 3-Oxohexanoyl-[acp] + ACP | cytosol | 2.3.1.85, 2.3.1.86 | k141_481_7961_8797 | -
(3R)-3-Hydroxyhexanoyl-[acyl-carrier-protein]:NADP+ oxidoreductase | NADP + D-3-Hydroxyhexanoyl-[acp] <-> H+ + NADPH + 3-Oxohexanoyl-[acp] | cytosol | 2.3.1.85, 2.3.1.86 | k141_481_7961_8797 | -
Dodecanoyl-[acyl-carrier protein]:malonyl-CoA C-acyltransferase(decarboxylating, oxoacyl- and enoyl-reducing) | H+ + NADH + (2E)-Dodecenoyl-[acp] -> NAD + Dodecanoyl-ACP | cytosol | 2.3.1.85, 2.3.1.86 | k141_481_7961_8797 | -
dodecanoyl-[acyl-carrier-protein]:malonyl-[acyl-carrier-protein] C-acyltransferase (decarboxylating) | H+ + Dodecanoyl-ACP + Malonyl-acyl-carrierprotein- -> CO2 + 3-oxotetradecanoyl-acp + ACP | cytosol | 2.3.1.85, 2.3.1.86 | k141_481_7961_8797 | -
(3R)-3-Hydroxytetradecanoyl-[acyl-carrier-protein]:NADP+ oxidoreductase | NADP + HMA <-> H+ + NADPH + 3-oxotetradecanoyl-acp | cytosol | 2.3.1.85, 2.3.1.86 | k141_481_7961_8797 | -
(3R)-3-Hydroxybutanoyl-[acyl-carrier-protein] hydro-lyase | D-3-Hydroxyhexanoyl-[acp] <-> H2O + (2E)-Hexenoyl-[acp] | cytosol | 2.3.1.85, 2.3.1.86 | k141_481_7961_8797 | -
Hexanoyl-[acyl-carrier protein]:malonyl-CoA C-acyltransferase(decarboxylating, oxoacyl- and enoyl-reducing) | H+ + NADH + (2E)-Hexenoyl-[acp] -> NAD + Hexanoyl-ACP | cytosol | 2.3.1.85, 2.3.1.86 | k141_481_7961_8797 | -
hexanoyl-[acyl-carrier protein]:malonyl-[acyl-carrier-protein] C-acyltransferase (decarboxylating) | H+ + Hexanoyl-ACP + Malonyl-acyl-carrierprotein- -> CO2 + 3-oxooctanoyl-acp + ACP | cytosol | 2.3.1.85, 2.3.1.86 | k141_481_7961_8797 | -
(3R)-3-Hydroxyoctanoyl-[acyl-carrier-protein]:NADP+ oxidoreductase | NADP + (R)-3-Hydroxyoctanoyl-[acyl-carrier protein] <-> H+ + NADPH + 3-oxooctanoyl-acp | cytosol | 2.3.1.85, 2.3.1.86 | k141_481_7961_8797 | -
(3R)-3-Hydroxypalmitoyl-[acyl-carrier-protein] hydro-lyase | R-3-hydroxypalmitoyl-acyl-carrierprotein- <-> H2O + (2E)-Hexadecenoyl-[acp] | cytosol | 2.3.1.85, 2.3.1.86 | k141_481_7961_8797 | -
Hexadecanoyl-[acyl-carrier protein]:malonyl-CoA C-acyltransferase(decarboxylating, oxoacyl- and enoyl-reducing) | H+ + NADH + (2E)-Hexadecenoyl-[acp] -> NAD + hexadecanoyl-acp | cytosol | 2.3.1.85, 2.3.1.86 | k141_481_7961_8797 | -
(3R)-3-Hydroxybutanoyl-[acyl-carrier-protein] hydro-lyase | (R)-3-Hydroxyoctanoyl-[acyl-carrier protein] -> H2O + (2E)-Octenoyl-[acp] | cytosol | 2.3.1.85, 2.3.1.86 | k141_481_7961_8797 | -
Octanoyl-[acyl-carrier protein]:malonyl-CoA C-acyltransferase(decarboxylating, oxoacyl- and enoyl-reducing) | H+ + NADH + (2E)-Octenoyl-[acp] -> NAD + Octanoyl-ACP | cytosol | 2.3.1.85, 2.3.1.86 | k141_481_7961_8797 | -
Octanoyl-[acyl-carrier protein]:malonyl-[acyl-carrier-protein] C-acyltransferase (decarboxylating) | H+ + Octanoyl-ACP + Malonyl-acyl-carrierprotein- -> CO2 + 3-oxodecanoyl-acp + ACP | cytosol | 2.3.1.85, 2.3.1.86 | k141_481_7961_8797 | -
(3R)-3-Hydroxydecanoyl-[acyl-carrier-protein]:NADP+ oxidoreductase | H+ + NADPH + 3-oxodecanoyl-acp -> NADP + (R)-3-Hydroxydecanoyl-[acyl-carrier protein] | cytosol | 2.3.1.85, 2.3.1.86 | k141_481_7961_8797 | -
(3R)-3-Hydroxybutanoyl-[acyl-carrier-protein] hydro-lyase | (R)-3-Hydroxydecanoyl-[acyl-carrier protein] <-> H2O + (2E)-Decenoyl-[acp] | cytosol | 2.3.1.85, 2.3.1.86 | k141_481_7961_8797 | -
Decanoyl-[acyl-carrier protein]:malonyl-CoA C-acyltransferase(decarboxylating, oxoacyl- and enoyl-reducing) | H+ + NADH + (2E)-Decenoyl-[acp] -> NAD + Decanoyl-ACP | cytosol | 2.3.1.85, 2.3.1.86 | k141_481_7961_8797 | -
Decanoyl-[acyl-carrier protein]:malonyl-[acyl-carrier-protein] C-acyltransferase (decarboxylating) | H+ + Decanoyl-ACP + Malonyl-acyl-carrierprotein- -> CO2 + 3-oxododecanoyl-acp + ACP | cytosol | 2.3.1.85, 2.3.1.86 | k141_481_7961_8797 | -
(3R)-3-Hydroxydodecanoyl-[acyl-carrier-protein]:NADP+ oxidoreductase | NADP + D-3-Hydroxydodecanoyl-[acp] <-> H+ + NADPH + 3-oxododecanoyl-acp | cytosol | 2.3.1.85, 2.3.1.86 | k141_481_7961_8797 | -
(3R)-3-Hydroxypalmitoyl-[acyl-carrier-protein] hydro-lyase | HMA <-> H2O + (2E)-Tetradecenoyl-[acp] | cytosol | 2.3.1.85, 2.3.1.86 | k141_481_7961_8797 | -
Tetradecanoyl-[acyl-carrier protein]:malonyl-CoA C-acyltransferase(decarboxylating, oxoacyl- and enoyl-reducing) | H+ + NADH + (2E)-Tetradecenoyl-[acp] -> NAD + Myristoyl-ACP | cytosol | 2.3.1.85, 2.3.1.86 | k141_481_7961_8797 | -
Tetradecanoyl-[acyl-carrier protein]:malonyl-[acyl-carrier-protein] C-acyltransferase (decarboxylating) | H+ + Myristoyl-ACP + Malonyl-acyl-carrierprotein- -> CO2 + 3-oxohexadecanoyl-acp + ACP | cytosol | 2.3.1.85, 2.3.1.86 | k141_481_7961_8797 | -
(3R)-3-Hydroxypalmitoyl-[acyl-carrier-protein]:NADP+ oxidoreductase | NADP + R-3-hydroxypalmitoyl-acyl-carrierprotein- <-> H+ + NADPH + 3-oxohexadecanoyl-acp | cytosol | 2.3.1.85, 2.3.1.86 | k141_481_7961_8797 | -
(3R)-3-Hydroxybutanoyl-[acyl-carrier protein]:NADP+ oxidoreductase | NADP + (R)-3-Hydroxybutanoyl-[acyl-carrier protein] <-> H+ + NADPH + Acetoacetyl-ACP | cytosol | 2.3.1.85, 2.3.1.86 | k141_481_7961_8797 | -
Acyl-[acyl-carrier-protein]:malonyl-[acyl-carrier-protein] C-acyltransferase (decarboxylating) | H+ + Malonyl-acyl-carrierprotein- + Acetyl-ACP -> CO2 + Acetoacetyl-ACP + ACP | cytosol | 2.3.1.85, 2.3.1.86 | k141_481_7961_8797 | -

Subsystem: (5Z)-dodecenoate biosynthesis I